Cardiolipin Biosynthesis CL(20:3(11Z,14Z,17Z)/16:1(9Z)/14:0/16:1(9Z)) (SMP0316139)

Organism: Mus musculus
Category: Metabolite Pathway / Metabolic

Description:
Cardiolipin (CL) is an important component of the inner mitochondrial membrane where it constitutes about 20% of the total lipid composition. It is essential for the optimal function of numerous enzymes that are involved in mitochondrial energy metabolism (Wikipedia). Cardiolipin biosynthesis occurs mainly in the mitochondria, but there also exists an alternative synthesis route for CDP-diacylglycerol that takes place in the endoplasmic reticulum. This second route may supplement this pathway. All membrane-localized enzymes are coloured dark green in the image. First, dihydroxyacetone phosphate (or glycerone phosphate) from glycolysis is used by the cytosolic enzyme glycerol-3-phosphate dehydrogenase [NAD(+)] to synthesize sn-glycerol 3-phosphate. Second, the mitochondrial outer membrane enzyme glycerol-3-phosphate acyltransferase esterifies an acyl-group to the sn-1 position of sn-glycerol 3-phosphate to form 1-acyl-sn-glycerol 3-phosphate (lysophosphatidic acid or LPA). Third, the enzyme 1-acyl-sn-glycerol-3-phosphate acyltransferase converts LPA into phosphatidic acid (PA or 1,2-diacyl-sn-glycerol 3-phosphate) by esterifying an acyl-group to the sn-2 position of the glycerol backbone. PA is then transferred to the inner mitochondrial membrane to continue cardiolipin synthesis. Fourth, magnesium-dependent phosphatidate cytidylyltransferase catalyzes the conversion of PA into CDP-diacylglycerol. Fifth, CDP-diacylglycerol--glycerol-3-phosphate 3-phosphatidyltransferase synthesizes phosphatidylglycerophosphate (PGP). Sixth, phosphatidylglycerophosphatase and protein-tyrosine phosphatase dephosphorylates PGP to form phosphatidylglycerol (PG). Last, cardiolipin synthase catalyzes the synthesis of cardiolipin by transferring a phosphatidyl group from a second CDP-diacylglycerol to PG. It requires a divalent metal cation cofactor.

Reactions among these elements:
1. Dihydroxyacetone phosphate + NADH => Glycerol 3-phosphate + NAD; catalysed by Glycerol-3-phosphate dehydrogenase [NAD(+)], cytoplasmic (Gpd1)

Proteins:
Glycerol-3-phosphate dehydrogenase [NAD(+)], cytoplasmic (Gpd1, P13707); Glycerol-3-phosphate dehydrogenase [NAD(+)], cytoplasmic (Gpd1, Q5DTS5); 1-Acyl-sn-glycerol-3-phosphate acyltransferase epsilon (Agpat5, Q9D1E8); 1-acyl-sn-glycerol-3-phosphate acyltransferase epsilon (Agpat5, Q8CGN6); Phosphatidate cytidylyltransferase 2 (Cds2, Q99L43); Phosphatidate cytidylyltransferase 2 (Cds2, Q6NSU1); CDP-diacylglycerol--glycerol-3-phosphate 3-phosphatidyltransferase, mitochondrial (Pgs1, Q8BHF7); CDP-diacylglycerol--glycerol-3-phosphate 3-phosphatidyltransferase, mitochondrial (Pgs1, Q8R4R7); Phosphatidylglycerophosphatase and protein-tyrosine phosphatase 1 (Ptpmt1, Q66GT5); Phosphatidylglycerophosphatase and protein-tyrosine phosphatase 1 (Ptpmt1, Q9D622); Glycerol-3-phosphate acyltransferase; Cardiolipin synthase

Genes in the diagram:
Gpam, Crls1

Metabolites:
CDP-DG(14:0/16:1(9Z)); Coenzyme A; Cytidine monophosphate; Cytidine triphosphate; Dihydroxyacetone phosphate; Eicosatrienoyl-CoA; Glycerol 3-phosphate; Hydrogen Ion; NAD; NADH; Palmitoleyl-CoA; PG(16:0/16:0); Phosphate; Pyrophosphate; Water

References:
PMID 3027100, PMID 3755721, PMID 3015943, PMID 1721057, PMID 16682971, PMID 16141072